One subsystem of EMBL GEMs Plesiomonas shigelloides NCTC10360, a genome-scale metabolic model of Plesiomonas shigelloides NCTC10360: 4 reactions and 4 genes.
The model file names no subsystems; reactions are grouped by the subsystem or pathway that their identifiers have in BiGG, VMH, KEGG or MetaCyc, so a group may be only a fragment of its pathway.

1. Fatty acid oxidation (tetradecanoate)
   ATP + 7 Coenzyme A + 6 Flavin adenine dinucleotide oxidized + 6 H2O + 6 Nicotinamide adenine dinucleotide + Tetradecanoate (n-C14:0) → 7 Acetyl-CoA + AMP + 6 Flavin adenine dinucleotide reduced + 6 H+ + 6 Nicotinamide adenine dinucleotide - reduced + Diphosphate  (cytosol)
   Genes: fadD [WP_010864171_1] and WP_064977228.1 and WP_064978366.1 and WP_064978367.1

2. Fatty acid oxidation (n-C16:0)
   ATP + 8 Coenzyme A + 7 Flavin adenine dinucleotide oxidized + 7 H2O + Hexadecanoate (n-C16:0) + 7 Nicotinamide adenine dinucleotide → 8 Acetyl-CoA + AMP + 7 Flavin adenine dinucleotide reduced + 7 H+ + 7 Nicotinamide adenine dinucleotide - reduced + Diphosphate  (cytosol)
   Genes: fadD [WP_010864171_1] and WP_064977228.1 and WP_064978366.1 and WP_064978367.1

3. Fatty acid oxidation (octadecanoate)
   ATP + 9 Coenzyme A + 8 Flavin adenine dinucleotide oxidized + 8 H2O + 8 Nicotinamide adenine dinucleotide + Octadecanoate (n-C18:0) → 9 Acetyl-CoA + AMP + 8 Flavin adenine dinucleotide reduced + 8 H+ + 8 Nicotinamide adenine dinucleotide - reduced + Diphosphate  (cytosol)
   Genes: fadD [WP_010864171_1] and WP_064977228.1 and WP_064978366.1 and WP_064978367.1

4. PLCD
   H2O + Phosphatidyl 1D myo inositol → 1,2-Diacyl-sn-glycerol (dihexadecanoyl, n-C16:0) + H+ + 1D-myo-Inositol 1-phosphate  (cytosol)

Subsystem: Fatty Acid Metabolism